Pathway: Microbial metabolism in diverse environments - Bordetella pertussis 137 (part 2 of 2)
KEGG pathway bpeu01120
Organism: Bordetella pertussis 137 (Prokaryotes > Bacteria > Betaproteobacteria > Bordetella)
Projected from a reference pathway through KEGG orthologs, so not all of it need apply to this organism.

[Further reactions]
Fumarate + Acetoacetate <=> 4-Fumarylacetoacetate. Acetoacetate + Fumarate <=> 4-Fumarylacetoacetate + H2O (R01364, EC 3.7.1.2). Catalysed by fumarylacetoacetase: fahA (Q425_31130).
(S)-Malate <=> Glyoxylate. (S)-Malate + CoA <=> Acetyl-CoA + H2O + Glyoxylate (R00472, EC 2.3.3.9). Catalysed by malate synthase: glcB (Q425_37680).
Pyruvate <=> Phosphoenolpyruvate. ATP + Pyruvate <=> ADP + Phosphoenolpyruvate (R00200, EC 2.7.1.40). Catalysed by pyruvate kinase: pykA (Q425_32960).
Phosphonoacetaldehyde <=> Acetaldehyde. Phosphonoacetaldehyde + H2O <=> Acetaldehyde + Orthophosphate (R00747, EC 3.11.1.1). Catalysed by phosphonoacetaldehyde hydrolase: Q425_16350.
Pyruvate <=> Acetyl-CoA. Pyruvate + CoA + NAD+ <=> Acetyl-CoA + CO2 + NADH + H+ (R00209, EC 1.2.1.104). Catalysed by pyruvate dehydrogenase E1 component: aceE (Q425_10520), aceE (Q425_9290); dihydrolipoyl dehydrogenase: odhL (Q425_10570), Q425_19060, lpdA (Q425_3630), lpdA (Q425_9310); pyruvate dehydrogenase E2 component (dihydrolipoyllysine-residue acetyltransferase): aceF (Q425_9300).
Succinate semialdehyde <=> Succinate. Succinate semialdehyde + NAD+ + H2O <=> Succinate + NADH + H+ (R00713, EC 1.2.1.16). Catalysed by succinate-semialdehyde dehydrogenase / glutarate-semialdehyde dehydrogenase: gabD, Q425_38240.
Succinate semialdehyde <=> Succinate. Succinate semialdehyde + NADP+ + H2O <=> Succinate + NADPH + H+ (R00714, EC 1.2.1.16, 1.2.1.79). Catalysed by succinate-semialdehyde dehydrogenase / glutarate-semialdehyde dehydrogenase: gabD, Q425_38240.
(S)-3-Hydroxybutanoyl-CoA <=> Acetoacetyl-CoA. (S)-3-Hydroxybutanoyl-CoA + NADP+ <=> Acetoacetyl-CoA + NADPH + H+ (R01976, EC 1.1.1.157). Catalysed by 3-hydroxybutyryl-CoA dehydrogenase: Q425_38940.
Adipyl-CoA <=> 5-Carboxy-2-pentenoyl-CoA. Adipyl-CoA + FAD <=> 5-Carboxy-2-pentenoyl-CoA + FADH2 (R06943, EC 1.3.99.-). Catalysed by acyl-CoA dehydrogenase: Q425_32850.
L-Glutamate <=> L-Glutamine. 2 L-Glutamate + NADP+ <=> L-Glutamine + 2-Oxoglutarate + NADPH + H+ (R00114, EC 1.4.1.13). Catalysed by glutamate synthase (NADPH) large chain: gltB; glutamate synthase (NADPH) small chain: gltD.
L-Glutamate <=> 2-Oxoglutarate. L-Glutamate + NAD+ + H2O <=> 2-Oxoglutarate + Ammonia + NADH + H+ (R00243, EC 1.4.1.3). Catalysed by glutamate dehydrogenase (NAD(P)+): gdhA.
2-Oxoglutarate <=> Succinyl-CoA. 2-Oxoglutarate + CoA + NAD+ <=> Succinyl-CoA + CO2 + NADH + H+ (R08549, EC 1.2.1.105). Catalysed by 2-oxoglutarate dehydrogenase E1 component: sucA (Q425_10550); dihydrolipoyl dehydrogenase: odhL, Q425_19060, lpdA; 2-oxoglutarate dehydrogenase E2 component (dihydrolipoamide succinyltransferase): odhB (Q425_10560).
4-Aminobutanoate <=> Succinate semialdehyde. 4-Aminobutanoate + 2-Oxoglutarate <=> Succinate semialdehyde + L-Glutamate (R01648, EC 2.6.1.19). Catalysed by 4-aminobutyrate aminotransferase: goaG (Q425_15330); 4-aminobutyrate aminotransferase / (S)-3-amino-2-methylpropionate transaminase / 5-aminovalerate transaminase: Q425_16130.
4-Aminobutanoate <=> Succinate semialdehyde. 4-Aminobutanoate + Pyruvate <=> Succinate semialdehyde + L-Alanine (R10178, EC 2.6.1.96). Catalysed by 4-aminobutyrate---pyruvate transaminase: Q425_16060.
L-Glutamate <=> L-Glutamyl-tRNA(Glu). tRNA(Glu) + L-Glutamate + ATP <=> L-Glutamyl-tRNA(Glu) + Diphosphate + AMP (R05578, EC 6.1.1.17). Catalysed by glutamyl-tRNA synthetase: gltX (Q425_23790).
L-Glutamyl-tRNA(Glu) <=> (S)-4-Amino-5-oxopentanoate. L-Glutamyl-tRNA(Glu) + NADPH + H+ <=> (S)-4-Amino-5-oxopentanoate + tRNA(Glu) + NADP+ (R04109, EC 1.2.1.70). Catalysed by glutamyl-tRNA reductase: hemA (Q425_4230).
(S)-4-Amino-5-oxopentanoate <=> 5-Aminolevulinate. 5-Aminolevulinate <=> (S)-4-Amino-5-oxopentanoate (R02272, EC 5.4.3.8). Catalysed by glutamate-1-semialdehyde 2,1-aminomutase: hemL (Q425_35220).
5-Aminolevulinate <=> Porphobilinogen. 2 5-Aminolevulinate <=> Porphobilinogen + 2 H2O (R00036, EC 4.2.1.24). Catalysed by porphobilinogen synthase: hemB (Q425_38010).
Porphobilinogen <=> Hydroxymethylbilane. 4 Porphobilinogen + H2O <=> Hydroxymethylbilane + 4 Ammonia (R00084, EC 2.5.1.61). Catalysed by hydroxymethylbilane synthase: hemC (Q425_20830).
Hydroxymethylbilane <=> Uroporphyrinogen III. Hydroxymethylbilane <=> Uroporphyrinogen III + H2O (R03165, EC 4.2.1.75). Catalysed by uroporphyrinogen-III synthase: Q425_20840.
Uroporphyrinogen III <=> Precorrin 2. 2 S-Adenosyl-L-methionine + Uroporphyrinogen III <=> 2 S-Adenosyl-L-homocysteine + Precorrin 2 (R03194, EC 2.1.1.107). Catalysed by uroporphyrin-III C-methyltransferase / precorrin-2 dehydrogenase / sirohydrochlorin ferrochelatase: cysG (Q425_9870); uroporphyrin-III C-methyltransferase: Q425_20850.
Precorrin 2 <=> Sirohydrochlorin. Precorrin 2 + NAD+ <=> Sirohydrochlorin + NADH + H+ (R03947, EC 1.3.1.76). Catalysed by uroporphyrin-III C-methyltransferase / precorrin-2 dehydrogenase / sirohydrochlorin ferrochelatase: cysG.
Isocitrate <=> Glyoxylate. Isocitrate <=> Succinate + Glyoxylate (R00479, EC 4.1.3.1). Catalysed by isocitrate/methylisocitrate lyase: aceA.
3-Phospho-D-glycerate <=> 3-Phosphonooxypyruvate. 3-Phospho-D-glycerate + NAD+ <=> 3-Phosphonooxypyruvate + NADH + H+ (R01513, EC 1.1.1.95). Catalysed by D-3-phosphoglycerate dehydrogenase / 2-oxoglutarate reductase: serA (Q425_2700).
D-Ribose 5-phosphate <=> 5-Phospho-alpha-D-ribose 1-diphosphate. ATP + D-Ribose 5-phosphate <=> AMP + 5-Phospho-alpha-D-ribose 1-diphosphate (R01049, EC 2.7.6.1). Catalysed by ribose-phosphate pyrophosphokinase: prsA (Q425_31020).
D-Lysine <=> 6-Amino-2-oxohexanoate. D-Lysine + 2-Oxo acid <=> 6-Amino-2-oxohexanoate + D-Amino acid (R02851, EC 2.6.1.21). Catalysed by D-alanine transaminase: Q425_2190, Q425_33540.
L-Serine <=> O-Acetyl-L-serine. L-Serine + Acetyl-CoA <=> O-Acetyl-L-serine + CoA (R00586, EC 2.3.1.30). Catalysed by serine O-acetyltransferase: srpH (Q425_15280).
L-Serine <=> 5,10-Methylenetetrahydromethanopterin. L-Serine + 5,6,7,8-Tetrahydromethanopterin <=> 5,10-Methylenetetrahydromethanopterin + Glycine + H2O (R09099, EC 2.1.2.1). Catalysed by glycine hydroxymethyltransferase: glyA.
2-Phospho-D-glycerate <=> 3-Phospho-D-glycerate (R01518, EC 5.4.2.11). Catalysed by 2,3-bisphosphoglycerate-dependent phosphoglycerate mutase: gpmA (Q425_35450); 2,3-bisphosphoglycerate-dependent phosphoglycerate mutase: gpmB (Q425_13220).
alpha-D-Glucose 6-phosphate <=> beta-D-Fructose 6-phosphate (R02740, EC 5.3.1.9). Catalysed by glucose-6-phosphate isomerase: pgi.
Homogentisate <=> 4-Maleylacetoacetate. Homogentisate + Oxygen <=> 4-Maleylacetoacetate (R02519, EC 1.13.11.5). Catalysed by homogentisate 1,2-dioxygenase: hmgA (Q425_31120).
4-Maleylacetoacetate <=> 4-Fumarylacetoacetate (R03181, EC 5.2.1.2). Catalysed by maleylacetoacetate isomerase: Q425_27080.
3-Fumarylpyruvate <=> Fumarate + Pyruvate. 3-Fumarylpyruvate + H2O <=> Fumarate + Pyruvate (R01085, EC 3.7.1.20). Catalysed by fumarylpyruvate hydrolase: Q425_20880.
4-Hydroxybenzoate <=> Phenol. 4-Hydroxybenzoate <=> Phenol + CO2 (R01238, EC 4.1.1.61). Catalysed by flavin prenyltransferase: Q425_4270.
Formate <=> CO2. Formate + NAD+ <=> H+ + CO2 + NADH (R00519, EC 1.17.1.9). Catalysed by formate dehydrogenase: Q425_13800; formate dehydrogenase major subunit: fdhA (Q425_13380); formate dehydrogenase subunit gamma: fdhC (Q425_13410).
4-Hydroxybenzoate <=> 4-Hydroxybenzoyl-CoA. 4-Hydroxybenzoyl-CoA + H2O <=> 4-Hydroxybenzoate + CoA (R01301, EC 3.1.2.23). Catalysed by 4-hydroxybenzoyl-CoA thioesterase: Q425_35250.
2,3-Dihydroxybenzoate <=> Catechol. 2,3-Dihydroxybenzoate <=> Catechol + CO2 (R00821, EC 4.1.1.46). Catalysed by 2,3-dihydroxybenzoate decarboxylase: Q425_35710.
S-(Hydroxymethyl)glutathione <=> S-Formylglutathione. S-(Hydroxymethyl)glutathione + NAD+ <=> S-Formylglutathione + NADH + H+ (R06983, EC 1.1.1.284). Catalysed by S-(hydroxymethyl)glutathione dehydrogenase / alcohol dehydrogenase: adhI (Q425_1420).
S-Formylglutathione <=> Formate. S-Formylglutathione + H2O <=> Formate + Glutathione (R00527, EC 3.1.2.12). Catalysed by S-formylglutathione hydrolase: Q425_1430.
N-Methyl-L-glutamate <=> Formaldehyde. N-Methyl-L-glutamate + Acceptor + H2O <=> L-Glutamate + Formaldehyde + Reduced acceptor (R00609, EC 1.5.99.5). Catalysed by methylglutamate dehydrogenase subunit A: soxB (Q425_21050); methylglutamate dehydrogenase subunit B: soxD (Q425_21060); methylglutamate dehydrogenase subunit C: soxA (Q425_21070); methylglutamate dehydrogenase subunit D: soxG (Q425_21080).
Toluene <=> 3-Cresol. Toluene + Oxygen + NADPH + H+ <=> 3-Cresol + NADP+ + H2O (R03562, EC 1.14.13.-). Catalysed by toluene monooxygenase electron transfer component: Q425_690.
Toluene <=> 4-Cresol. Toluene + NADH + H+ + Oxygen <=> 4-Cresol + NAD+ + H2O (R05666, EC 1.14.13.236). Catalysed by toluene monooxygenase electron transfer component: Q425_690.
L-Aspartate 4-semialdehyde <=> (2S,4S)-4-Hydroxy-2,3,4,5-tetrahydrodipicolinate. L-Aspartate 4-semialdehyde + Pyruvate <=> (2S,4S)-4-Hydroxy-2,3,4,5-tetrahydrodipicolinate + H2O (R10147, EC 4.3.3.7). Catalysed by 4-hydroxy-tetrahydrodipicolinate synthase: Q425_11790, dapA (Q425_14280), Q425_37610, Q425_3890.
Pimeloyl-CoA <=> 6-Carboxyhex-2-enoyl-CoA. Pimeloyl-CoA + NAD+ <=> 6-Carboxyhex-2-enoyl-CoA + NADH + H+ (R05311, EC 1.3.1.62). Catalysed by pimeloyl-CoA dehydrogenase large subunit: Q425_3980; pimeloyl-CoA dehydrogenase small subunit: Q425_3970.
3-Hydroxypimeloyl-CoA <=> 3-Oxopimeloyl-CoA. 3-Hydroxypimeloyl-CoA + NAD+ <=> 3-Oxopimeloyl-CoA + NADH + H+ (R05305, EC 1.1.1.35). Catalysed by 3-hydroxyacyl-CoA dehydrogenase / enoyl-CoA hydratase / 3-hydroxybutyryl-CoA epimerase: Q425_15200; 3-hydroxyacyl-CoA dehydrogenase: Q425_15170, Q425_4140.
3-Oxopimeloyl-CoA <=> Glutaryl-CoA. 3-Oxopimeloyl-CoA + CoA <=> Glutaryl-CoA + Acetyl-CoA (R05586, EC 2.3.1.16). Catalysed by acetyl-CoA acyltransferase: Q425_4130, Q425_15160.
Urea <=> HCO3- + Ammonia. Urea + 2 H2O <=> HCO3- + 2 Ammonia (R13420, EC 3.5.1.5). Catalysed by urease subunit alpha: ureC (Q425_31490); urease subunit beta: ureB (Q425_31500); urease subunit gamma: ureA (Q425_31520).
Acrylic acid <=> Acrylamide. Acrylic acid + Ammonia <=> Acrylamide + H2O (R05551, EC 3.5.1.4). Catalysed by amidase: Q425_30100, Q425_3290, Q425_33100.
3-Oxoadipate <=> 3-Oxoadipyl-CoA. Succinyl-CoA + 3-Oxoadipate <=> Succinate + 3-Oxoadipyl-CoA (R02990, EC 2.8.3.6). Catalysed by 3-oxoadipate CoA-transferase, alpha subunit: pcaI (Q425_19670), catI (Q425_38900); 3-oxoadipate CoA-transferase, beta subunit: pcaJ (Q425_19680), catJ (Q425_38890).
Anthranilate <=> Anthraniloyl-CoA. ATP + Anthranilate + CoA <=> AMP + Diphosphate + Anthraniloyl-CoA (R00982, EC 6.2.1.32). Catalysed by 2-aminobenzoate-CoA ligase: Q425_35260.
Thiosulfate <=> Sulfite. Thiosulfate + Cyanide ion <=> Sulfite + Thiocyanate (R01931, EC 2.8.1.1). Catalysed by thiosulfate/3-mercaptopyruvate sulfurtransferase: Q425_16300.
D-Glucose 1-phosphate <=> UDP-glucose. UTP + D-Glucose 1-phosphate <=> Diphosphate + UDP-glucose (R00289, EC 2.7.7.9). Catalysed by UTP--glucose-1-phosphate uridylyltransferase: Q425_6780.
UDP-glucose <=> UDP-glucuronate. UDP-glucose + H2O + 2 NAD+ <=> UDP-glucuronate + 2 NADH + 2 H+ (R00286, EC 1.1.1.22). Catalysed by UDPglucose 6-dehydrogenase: rkpK (Q425_1650).
O-Phospho-L-serine <=> L-Serine. O-Phospho-L-serine + H2O <=> L-Serine + Orthophosphate (R00582, EC 3.1.3.3). Catalysed by phosphoserine phosphatase: serB (Q425_7980).
(R)-Lactate <=> Pyruvate. (R)-Lactate + NAD+ <=> Pyruvate + NADH + H+ (R00704, EC 1.1.1.28). Catalysed by D-lactate dehydrogenase (quinone): dld (Q425_3960).
Ethanol <=> Acetaldehyde. Ethanol + NAD+ <=> Acetaldehyde + NADH + H+ (R00754, EC 1.1.1.1). Catalysed by alcohol dehydrogenase: Q425_20130; S-(hydroxymethyl)glutathione dehydrogenase / alcohol dehydrogenase: adhI.
D-Fructose 1-phosphate <=> Glycerone phosphate. D-Fructose 1-phosphate <=> Glycerone phosphate + D-Glyceraldehyde (R02568, EC 4.1.2.13). Catalysed by fructose-bisphosphate aldolase, class II: fba.
D-Glucose 1-phosphate <=> alpha-D-Glucose 6-phosphate (R00959, EC 5.4.2.2). Catalysed by phosphomannomutase / phosphoglucomutase: pgm (Q425_15260), pgm (Q425_31190).
Pyridoxamine <=> Pyridoxal. Pyridoxamine + H2O + Oxygen <=> Pyridoxal + Ammonia + Hydrogen peroxide (R01710, EC 1.4.3.5). Catalysed by pyridoxamine 5'-phosphate oxidase: pdxH (Q425_32310).
Pyridoxine <=> Pyridoxal. Pyridoxine + Oxygen <=> Pyridoxal + Hydrogen peroxide (R01711, EC 1.4.3.5). Catalysed by pyridoxamine 5'-phosphate oxidase: pdxH.
L-Homoserine <=> O-Phospho-L-homoserine. ATP + L-Homoserine <=> ADP + O-Phospho-L-homoserine (R01771, EC 2.7.1.39). Catalysed by homoserine kinase type II: thrB (Q425_10160).
O-Phospho-L-homoserine <=> L-Threonine. O-Phospho-L-homoserine + H2O <=> L-Threonine + Orthophosphate (R01466, EC 4.2.3.1). Catalysed by threonine synthase: thrC (Q425_25950).
L-Threonine <=> Glycine. L-Threonine <=> Glycine + Acetaldehyde (R00751, EC 4.1.2.48). Catalysed by threonine aldolase: ltaE (Q425_22230).
L-Homoserine <=> L-Aspartate 4-semialdehyde. L-Homoserine + NAD+ <=> L-Aspartate 4-semialdehyde + NADH + H+ (R01773, EC 1.1.1.3). Catalysed by homoserine dehydrogenase: Q425_25940.
L-Homoserine <=> L-Aspartate 4-semialdehyde. L-Homoserine + NADP+ <=> L-Aspartate 4-semialdehyde + NADPH + H+ (R01775, EC 1.1.1.3). Catalysed by homoserine dehydrogenase: Q425_25940.
L-Homoserine <=> O-Succinyl-L-homoserine. Succinyl-CoA + L-Homoserine <=> CoA + O-Succinyl-L-homoserine (R01777, EC 2.3.1.46). Catalysed by homoserine O-acetyltransferase/O-succinyltransferase: metX (Q425_500).
(S)-Lactate <=> Pyruvate. (S)-Lactate + NAD+ <=> Pyruvate + NADH + H+ (R00703, EC 1.1.1.27). Catalysed by L-lactate dehydrogenase: ldh (Q425_34570).
N-Succinyl-LL-2,6-diaminoheptanedioate <=> LL-2,6-Diaminoheptanedioate. N-Succinyl-LL-2,6-diaminoheptanedioate + H2O <=> Succinate + LL-2,6-Diaminoheptanedioate (R02734, EC 3.5.1.18). Catalysed by succinyl-diaminopimelate desuccinylase: dapE (Q425_19410).
LL-2,6-Diaminoheptanedioate <=> meso-2,6-Diaminoheptanedioate (R02735, EC 5.1.1.7). Catalysed by diaminopimelate epimerase: dapF (Q425_30550).
meso-2,6-Diaminoheptanedioate <=> L-Lysine. meso-2,6-Diaminoheptanedioate <=> L-Lysine + CO2 (R00451, EC 4.1.1.20). Catalysed by diaminopimelate decarboxylase: lysA (Q425_37960).
L-Fuculose 1-phosphate <=> (S)-Lactaldehyde + Glycerone phosphate. L-Fuculose 1-phosphate <=> Glycerone phosphate + (S)-Lactaldehyde (R02262, EC 4.1.2.17). Catalysed by L-fuculose-phosphate aldolase: Q425_11710.
2-Carboxy-2,5-dihydro-5-oxofuran-2-acetate <=> 2-Oxo-2,3-dihydrofuran-5-acetate. 2-Carboxy-2,5-dihydro-5-oxofuran-2-acetate <=> 2-Oxo-2,3-dihydrofuran-5-acetate + CO2 (R03470, EC 4.1.1.44). Catalysed by 4-carboxymuconolactone decarboxylase: pcaC (Q425_36950).
3-Hydroxy-3-(4-methylpent-3-en-1-yl)glutaryl-CoA <=> 7-Methyl-3-oxo-6-octenoyl-CoA. 3-Hydroxy-3-(4-methylpent-3-en-1-yl)glutaryl-CoA <=> 7-Methyl-3-oxo-6-octenoyl-CoA + Acetate (R08090, EC 4.1.3.4). Catalysed by hydroxymethylglutaryl-CoA lyase: hmgcL (Q425_35930), Q425_37530.
7-Methyl-3-oxo-6-octenoyl-CoA <=> 5-Methylhex-4-enoyl-CoA + Acetyl-CoA. 7-Methyl-3-oxo-6-octenoyl-CoA + CoA <=> 5-Methylhex-4-enoyl-CoA + Acetyl-CoA (R08091, EC 2.3.1.16). Catalysed by acetyl-CoA acyltransferase: Q425_4130, Q425_15160.
(2E)-5-Methylhexa-2,4-dienoyl-CoA <=> 3-Hydroxy-5-methylhex-4-enoyl-CoA. (2E)-5-Methylhexa-2,4-dienoyl-CoA + H2O <=> 3-Hydroxy-5-methylhex-4-enoyl-CoA (R08093, EC 4.2.1.17). Catalysed by enoyl-CoA hydratase: Q425_32550; 3-hydroxyacyl-CoA dehydrogenase / enoyl-CoA hydratase / 3-hydroxybutyryl-CoA epimerase: Q425_15200.
3-Hydroxy-5-methylhex-4-enoyl-CoA <=> 5-Methyl-3-oxo-4-hexenoyl-CoA. 3-Hydroxy-5-methylhex-4-enoyl-CoA + NAD+ <=> 5-Methyl-3-oxo-4-hexenoyl-CoA + NADH + H+ (R08094, EC 1.1.1.35). Catalysed by 3-hydroxyacyl-CoA dehydrogenase / enoyl-CoA hydratase / 3-hydroxybutyryl-CoA epimerase: Q425_15200.
5-Methyl-3-oxo-4-hexenoyl-CoA <=> 3-Methylcrotonyl-CoA. 5-Methyl-3-oxo-4-hexenoyl-CoA + CoA <=> 3-Methylcrotonyl-CoA + Acetyl-CoA (R08095, EC 2.3.1.16). Catalysed by acetyl-CoA acyltransferase: Q425_4130, Q425_15160.
O-Phospho-L-serine <=> 3-Phosphonooxypyruvate. O-Phospho-L-serine + 2-Oxoglutarate <=> 3-Phosphonooxypyruvate + L-Glutamate (R04173, EC 2.6.1.52). Catalysed by phosphoserine aminotransferase: serC (Q425_8820).
2,3,4,5-Tetrahydrodipicolinate <=> (2S,4S)-4-Hydroxy-2,3,4,5-tetrahydrodipicolinate. 2,3,4,5-Tetrahydrodipicolinate + NAD+ + H2O <=> (2S,4S)-4-Hydroxy-2,3,4,5-tetrahydrodipicolinate + NADH + H+ (R04198, EC 1.17.1.8). Catalysed by 4-hydroxy-tetrahydrodipicolinate reductase: dapB (Q425_21150).
2,3,4,5-Tetrahydrodipicolinate <=> (2S,4S)-4-Hydroxy-2,3,4,5-tetrahydrodipicolinate. 2,3,4,5-Tetrahydrodipicolinate + NADP+ + H2O <=> (2S,4S)-4-Hydroxy-2,3,4,5-tetrahydrodipicolinate + NADPH + H+ (R04199, EC 1.17.1.8). Catalysed by 4-hydroxy-tetrahydrodipicolinate reductase: dapB.
Protoanemonin <=> cis-Acetylacrylate. Protoanemonin + H2O <=> cis-Acetylacrylate (R05510, EC 3.1.1.45). Catalysed by carboxymethylenebutenolidase: Q425_26590, Q425_27290.
2,3,4,5-Tetrahydrodipicolinate <=> N-Succinyl-2-L-amino-6-oxoheptanedioate. Succinyl-CoA + 2,3,4,5-Tetrahydrodipicolinate + H2O <=> CoA + N-Succinyl-2-L-amino-6-oxoheptanedioate (R04365, EC 2.3.1.117). Catalysed by 2,3,4,5-tetrahydropyridine-2,6-dicarboxylate N-succinyltransferase: dapD (Q425_19420).
N-Succinyl-LL-2,6-diaminoheptanedioate <=> N-Succinyl-2-L-amino-6-oxoheptanedioate. N-Succinyl-LL-2,6-diaminoheptanedioate + 2-Oxoglutarate <=> N-Succinyl-2-L-amino-6-oxoheptanedioate + L-Glutamate (R04475, EC 2.6.1.17). Catalysed by acetylornithine/N-succinyldiaminopimelate aminotransferase: argD (Q425_38760), argD (Q425_5640).
cis-4-Carboxymethylenebut-2-en-4-olide <=> 2-Maleylacetate. cis-4-Carboxymethylenebut-2-en-4-olide + H2O <=> 2-Maleylacetate (R03893, EC 3.1.1.45). Catalysed by carboxymethylenebutenolidase: Q425_26590, Q425_27290.
Chloroacetaldehyde <=> Chloroacetic acid. Chloroacetaldehyde + NAD+ + H2O <=> Chloroacetic acid + NADH + H+ (R05286, EC 1.2.1.3). Catalysed by aldehyde dehydrogenase (NAD+): Q425_38620.
Chloroacetic acid <=> Glycolate. Chloroacetic acid + H2O <=> Glycolate + Hydrochloric acid (R05287, EC 3.8.1.2). Catalysed by 2-haloacid dehalogenase: Q425_15730.
trans-3-Chloro-2-propene-1-ol <=> trans-3-Chloroallyl aldehyde. trans-3-Chloro-2-propene-1-ol + NAD+ <=> trans-3-Chloroallyl aldehyde + NADH + H+ (R05233, EC 1.1.1.1). Catalysed by alcohol dehydrogenase: Q425_20130; S-(hydroxymethyl)glutathione dehydrogenase / alcohol dehydrogenase: adhI.
trans-3-Chloroallyl aldehyde <=> trans-3-Chloroacrylic acid. trans-3-Chloroallyl aldehyde + H2O <=> trans-3-Chloroacrylic acid + 2 H+ (R05237, EC 1.2.1.3). Catalysed by aldehyde dehydrogenase (NAD+): Q425_38620.
cis-3-Chloro-2-propene-1-ol <=> cis-3-Chloroallyl aldehyde. cis-3-Chloro-2-propene-1-ol + NAD+ <=> cis-3-Chloroallyl aldehyde + NADH + H+ (R05234, EC 1.1.1.1). Catalysed by alcohol dehydrogenase: Q425_20130; S-(hydroxymethyl)glutathione dehydrogenase / alcohol dehydrogenase: adhI.
cis-3-Chloroallyl aldehyde <=> cis-3-Chloroacrylic acid. cis-3-Chloroallyl aldehyde + H2O <=> cis-3-Chloroacrylic acid + 2 H+ (R05238, EC 1.2.1.3). Catalysed by aldehyde dehydrogenase (NAD+): Q425_38620.
4-Hydroxyphthalate <=> 3-Hydroxybenzoate. 4-Hydroxyphthalate <=> 3-Hydroxybenzoate + CO2 (R05375, EC 4.1.1.55). Catalysed by 4,5-dihydroxyphthalate decarboxylase: Q425_4290.
2,4-Dichlorophenoxyacetate <=> 2,4-Dichlorophenol. 2,4-Dichlorophenoxyacetate + 2-Oxoglutarate + Oxygen <=> 2,4-Dichlorophenol + Glyoxylate + Succinate + CO2 (R05419, EC 1.14.11.-). Catalysed by 2,4-dichlorophenoxyacetate dioxygenase: tfdA (Q425_18400).
Benzoylacetyl-CoA <=> Benzoyl-CoA. Benzoylacetyl-CoA + CoA <=> Benzoyl-CoA + Acetyl-CoA (R05506, EC 2.3.1.16). Catalysed by acetyl-CoA acyltransferase: Q425_4130, Q425_15160.
3-(3-Hydroxyphenyl)propanoic acid <=> 3-(2,3-Dihydroxyphenyl)propanoate. 3-(3-Hydroxyphenyl)propanoic acid + Oxygen + NADH + H+ <=> 3-(2,3-Dihydroxyphenyl)propanoate + H2O + NAD+ (R06786, EC 1.14.13.127). Catalysed by 3-(3-hydroxy-phenyl)propionate hydroxylase: Q425_31090.
Phenylpropanoate <=> cis-3-(Carboxy-ethyl)-3,5-cyclo-hexadiene-1,2-diol. Phenylpropanoate + Oxygen + NADH + H+ <=> cis-3-(Carboxy-ethyl)-3,5-cyclo-hexadiene-1,2-diol + NAD+ (R06782, EC 1.14.12.19). Catalysed by 3-phenylpropionate/trans-cinnamate dioxygenase ferredoxin reductase component: Q425_35640; 3-phenylpropionate/trans-cinnamate dioxygenase ferredoxin component: Q425_35630.
4-Chlorophenoxyacetate <=> 4-Chlorophenol. 4-Chlorophenoxyacetate + 2-Oxoglutarate + Oxygen <=> 4-Chlorophenol + Glyoxylate + Succinate + CO2 (R05493, EC 1.14.11.-). Catalysed by 2,4-dichlorophenoxyacetate dioxygenase: tfdA.
cis-2-Chloro-4-carboxymethylenebut-2-en-1,4-olide <=> 2-Chloromaleylacetate. cis-2-Chloro-4-carboxymethylenebut-2-en-1,4-olide + H2O <=> 2-Chloromaleylacetate (R05511, EC 3.1.1.45). Catalysed by carboxymethylenebutenolidase: Q425_26590, Q425_27290.
trans-4-Carboxymethylenebut-2-en-4-olide <=> 2-Maleylacetate. trans-4-Carboxymethylenebut-2-en-4-olide + H2O <=> 2-Maleylacetate (R06838, EC 3.1.1.45). Catalysed by carboxymethylenebutenolidase: Q425_26590, Q425_27290.
2,5-Dichloro-carboxymethylenebut-2-en-4-olide <=> 2,5-Dichloro-4-oxohex-2-enedioate. 2,5-Dichloro-carboxymethylenebut-2-en-4-olide + H2O <=> 2,5-Dichloro-4-oxohex-2-enedioate (R06835, EC 3.1.1.45). Catalysed by carboxymethylenebutenolidase: Q425_26590, Q425_27290.
4-Hydroxyphenacyl alcohol <=> 4-Hydroxybenzoate. 4-Hydroxyphenacyl alcohol + Oxygen <=> 4-Hydroxybenzoate + Formate (R01305, EC 1.13.11.41). Catalysed by 2,4'-dihydroxyacetophenone dioxygenase: Q425_37830.
1-Hydroxymethylnaphthalene <=> 1-Naphthaldehyde. 1-Hydroxymethylnaphthalene + NAD+ <=> 1-Naphthaldehyde + NADH + H+ (R06917, EC 1.1.1.1). Catalysed by alcohol dehydrogenase: Q425_20130; S-(hydroxymethyl)glutathione dehydrogenase / alcohol dehydrogenase: adhI.
(2-Naphthyl)methanol <=> 2-Naphthaldehyde. (2-Naphthyl)methanol + NAD+ <=> 2-Naphthaldehyde + NADH + H+ (R06927, EC 1.1.1.1). Catalysed by alcohol dehydrogenase: Q425_20130; S-(hydroxymethyl)glutathione dehydrogenase / alcohol dehydrogenase: adhI.
2-Phenylacetamide <=> Phenylacetic acid. 2-Phenylacetamide + H2O <=> Phenylacetic acid + Ammonia (R02540, EC 3.5.1.4). Catalysed by amidase: Q425_30100, Q425_3290, Q425_33100.
Benzamide <=> Benzoate. Benzamide + H2O <=> Benzoate + Ammonia (R05590, EC 3.5.1.4). Catalysed by amidase: Q425_30100, Q425_3290, Q425_33100.
Trinitrotoluene <=> 4-Hydroxylamino-2,6-dinitrotoluene. Trinitrotoluene + 2 NADPH + 2 H+ <=> 4-Hydroxylamino-2,6-dinitrotoluene + 2 NADP+ + H2O (R08014, EC 1.-.-.-). Catalysed by N-ethylmaleimide reductase: nemA (Q425_14850).
Trinitrotoluene <=> 4-Hydroxylamino-2,6-dinitrotoluene. Trinitrotoluene + 2 NADH + 2 H+ <=> 4-Hydroxylamino-2,6-dinitrotoluene + 2 NAD+ + H2O (R08017, EC 1.-.-.-). Catalysed by N-ethylmaleimide reductase: nemA.
Trinitrotoluene <=> 2-Hydroxylamino-4,6-dinitrotoluene. Trinitrotoluene + 2 NADH + 2 H+ <=> 2-Hydroxylamino-4,6-dinitrotoluene + 2 NAD+ + H2O (R08042, EC 1.-.-.-). Catalysed by N-ethylmaleimide reductase: nemA.
Citronellyl-CoA <=> Geranoyl-CoA. Citronellyl-CoA + Acceptor <=> Geranoyl-CoA + Reduced acceptor (R08089, EC 1.3.99.-). Catalysed by citronellyl-CoA dehydrogenase: Q425_3850.
5-Fluoromuconolactone <=> 2-Maleylacetate. 5-Fluoromuconolactone + H2O <=> 2-Maleylacetate + Hydrofluoric acid (R08120, EC 3.1.1.45). Catalysed by carboxymethylenebutenolidase: Q425_26590, Q425_27290.
4-Fluoromuconolactone <=> 2-Maleylacetate. 4-Fluoromuconolactone + H2O <=> 2-Maleylacetate + Hydrofluoric acid (R08121, EC 3.1.1.45). Catalysed by carboxymethylenebutenolidase: Q425_26590, Q425_27290.
2,3,5-Trichlorodienelactone <=> 2,3,5-Trichloromaleylacetate. 2,3,5-Trichlorodienelactone + H2O <=> 2,3,5-Trichloromaleylacetate (R09136, EC 3.1.1.45). Catalysed by carboxymethylenebutenolidase: Q425_26590, Q425_27290.
3-Chloro-2-methyldienelactone <=> 3-Chloro-2-methylmaleylacetate. 3-Chloro-2-methyldienelactone + H2O <=> 3-Chloro-2-methylmaleylacetate (R09220, EC 3.1.1.45). Catalysed by carboxymethylenebutenolidase: Q425_26590, Q425_27290.
2-Chloro-5-methyl-cis-dienelactone <=> 2-Chloro-5-methylmaleylacetate. 2-Chloro-5-methyl-cis-dienelactone + H2O <=> 2-Chloro-5-methylmaleylacetate (R09222, EC 3.1.1.45). Catalysed by carboxymethylenebutenolidase: Q425_26590, Q425_27290.
Methanesulfonic acid <=> Sulfite. Methanesulfonic acid + NADH + H+ + Oxygen <=> Formaldehyde + NAD+ + Sulfite + H2O (R09513, EC 1.14.13.111). Catalysed by toluene monooxygenase electron transfer component: Q425_690.
2-Furoyl-CoA <=> S-(5-Hydroxy-2-furoyl)-CoA. 2-Furoyl-CoA + Acceptor + H2O <=> S-(5-Hydroxy-2-furoyl)-CoA + Reduced acceptor (R02987, EC 1.3.99.8). Catalysed by 2-furoyl-CoA dehydrogenase 2Fe-2S iron sulfur subunit: Q425_4310.
3,24-Dioxocholest-4-en-26-oyl-CoA <=> 3-Oxochol-4-en-24-oyl-CoA. 3,24-Dioxocholest-4-en-26-oyl-CoA + CoA <=> 3-Oxochol-4-en-24-oyl-CoA + Propanoyl-CoA (R13467, EC 2.3.1.16). Catalysed by acetyl-CoA acyltransferase: Q425_4130, Q425_15160.
3,22-Dioxochol-4-en-24-oyl-CoA <=> 3-Oxopregnene-20-carboxyl-CoA. 3,22-Dioxochol-4-en-24-oyl-CoA + CoA <=> 3-Oxopregnene-20-carboxyl-CoA + Acetyl-CoA (R13471, EC 2.3.1.16). Catalysed by acetyl-CoA acyltransferase: Q425_4130, Q425_15160.
3-[(3aS,4S,5R,7aS)-5-Hydroxy-7a-methyl-1-oxooctahydro-1H-inden-4-yl]-3-oxopropanoyl-CoA <=> (3aS,4S,5R,7aS)-5-Hydroxy-7a-methyl-1-oxooctahydro-1H-indene-4-carboxyl-CoA + Acetyl-CoA. 3-[(3aS,4S,5R,7aS)-5-Hydroxy-7a-methyl-1-oxooctahydro-1H-inden-4-yl]-3-oxopropanoyl-CoA + CoA <=> (3aS,4S,5R,7aS)-5-Hydroxy-7a-methyl-1-oxooctahydro-1H-indene-4-carboxyl-CoA + Acetyl-CoA (R13479, EC 2.3.1.16). Catalysed by acetyl-CoA acyltransferase: Q425_4130, Q425_15160.
9-Carboxy-6-methyl-3,7-dioxononanoyl-CoA <=> 7-Carboxy-4-methyl-5-oxoheptanoyl-CoA. 9-Carboxy-6-methyl-3,7-dioxononanoyl-CoA + CoA <=> 7-Carboxy-4-methyl-5-oxoheptanoyl-CoA + Acetyl-CoA (R13483, EC 2.3.1.16). Catalysed by acetyl-CoA acyltransferase: Q425_4130, Q425_15160.

[Other genes on the map]
Q425_24170: racemase [K01796; EC 5.1.99.4]
Q425_29540: fatty-acyl-CoA racemase [K01796; EC 5.1.99.4]
fdx (Q425_19820): ferredoxin [K04755]
Q425_29550: ferredoxin [K04755]
Q425_2610: enoyl-CoA hydratase [K28232; EC 4.2.1.-]

[Modules complete in this genome]
Pentose phosphate pathway, non-oxidative phase, fructose-6P => ribose-5P (M00007)
Phosphate acetyltransferase-acetate kinase pathway, acetyl-CoA => acetate (M00579)
CAM (Crassulacean acid metabolism), dark (M00168)
Methylcitrate cycle (M00982)

[Related pathways]
Glycolysis / Gluconeogenesis; Citrate cycle (TCA cycle); Pentose phosphate pathway; Fructose and mannose metabolism; Ascorbate and aldarate metabolism; Purine metabolism; Glycine, serine and threonine metabolism; Lysine biosynthesis; Lysine degradation; Tyrosine metabolism; Phenylalanine metabolism; Chlorocyclohexane and chlorobenzene degradation; Benzoate degradation; Fluorobenzoate degradation; Inositol phosphate metabolism; Pyruvate metabolism; Toluene degradation; Polycyclic aromatic hydrocarbon degradation; Chloroalkane and chloroalkene degradation; Naphthalene degradation; Aminobenzoate degradation; Glyoxylate and dicarboxylate metabolism; Nitrotoluene degradation; Styrene degradation; Methane metabolism; Vitamin B6 metabolism; Nicotinate and nicotinamide metabolism; Limonene degradation; Pinene, camphor and geraniol degradation; Nitrogen metabolism; Sulfur metabolism; Caprolactam degradation
